A KEGG organism pathway
Organism: Enterobacter cloacae ECNIH5 (Prokaryotes > Bacteria > Enterobacteria > Enterobacter) (part 6 of 10)
Genes are placed on KEGG's reference pathway by orthology. The organism may not use every step.

## Reaction sequence 87 (genes listed for only part of it)
(3) Phosphoenolpyruvate <=> Oxaloacetate. Orthophosphate + Oxaloacetate <=> H2O + Phosphoenolpyruvate + CO2 (R00345, EC 4.1.1.31). Catalysed by phosphoenolpyruvate carboxylase: ECNIH5_21400.
(4) Oxaloacetate <=> (S)-Malate. Reaction R00342 (ECNIH5_19600), as in step 10 of reaction sequence 3.
(5) (S)-Malate <=> Fumarate. Reaction R01082 (ECNIH5_09130, ECNIH5_09540, ECNIH5_13700, fumC, ECNIH5_17830), as in step 9 of reaction sequence 3.
(6) Fumarate <=> Succinate. Reaction R02164 (sdhA, sdhB, sdhC, sdhD, ECNIH5_02185, ECNIH5_02180, ECNIH5_02175, ECNIH5_02170), as in step 8 of reaction sequence 3. Alternatively: Succinate + NAD+ <=> Fumarate + NADH + H+ (R00402, EC 1.3.1.6). Catalysed by fumarate reductase (NADH): ECNIH5_13690.
(7) Succinate <=> Succinyl-CoA. Reaction R00405 (ECNIH5_06395, sucC), as in step 7 of reaction sequence 3.
(8) Succinyl-CoA <=> 2-Oxoglutarate. Reaction R01197. No gene is listed for this step.
(9) 2-Oxoglutarate <=> Isocitrate. Reaction R00267 (ECNIH5_08460), as in step 3 of reaction sequence 3.
(10) Isocitrate <=> cis-Aconitate. Reaction R01900 (ECNIH5_03820, ECNIH5_10120), as in step 2 of reaction sequence 3.
(11) cis-Aconitate <=> Citrate. Reaction R01325 (ECNIH5_03820, ECNIH5_10120), as in step 2 of reaction sequence 3.
(12) Citrate <=> (3S)-Citryl-CoA. Reaction R01322. No gene is listed for this step.
(13) (3S)-Citryl-CoA <=> Oxaloacetate + Acetyl-CoA. Reaction R00354. No gene is listed for this step.

## Reaction sequence 88 (genes listed for only part of it)
(1) CO2 + D-Ribulose 1,5-bisphosphate <=> 3-Phospho-D-glycerate. Reaction R00024. No gene is listed for this step.
(2) 3-Phospho-D-glycerate <=> 3-Phospho-D-glyceroyl phosphate. Reaction R01512 (ECNIH5_17815), as in step 7 of reaction sequence 11.
(3) 3-Phospho-D-glyceroyl phosphate <=> D-Glyceraldehyde 3-phosphate. Reaction R01061 (ECNIH5_08575, ECNIH5_12560), as in step 6 of reaction sequence 11.
(4) D-Glyceraldehyde 3-phosphate <=> Glycerone phosphate. Reaction R01015 (ECNIH5_21520), as in step 5 of reaction sequence 11.
(5) D-Glyceraldehyde 3-phosphate + Glycerone phosphate <=> D-Fructose 1,6-bisphosphate. Reaction R01068 (ECNIH5_01885, ECNIH5_17810, ECNIH5_14215), as in step 4 of reaction sequence 11.
(6) D-Fructose 1,6-bisphosphate <=> D-Fructose 6-phosphate. Reaction R00762 (ECNIH5_17835, ECNIH5_21500, ECNIH5_02535), as in step 8 of reaction sequence 23.
(7) D-Fructose 6-phosphate + D-Glyceraldehyde 3-phosphate <=> D-Erythrose 4-phosphate + D-Xylulose 5-phosphate. Reaction R01067 (ECNIH5_15005, ECNIH5_15010, ECNIH5_15475, ECNIH5_17855), as in step 8 of reaction sequence 6.
(8) D-Erythrose 4-phosphate + Glycerone phosphate <=> Sedoheptulose 1,7-bisphosphate. Sedoheptulose 1,7-bisphosphate <=> Glycerone phosphate + D-Erythrose 4-phosphate (R01829, EC 4.1.2.13). Catalysed by fructose-bisphosphate aldolase, class II: ECNIH5_01885, ECNIH5_17810; fructose-bisphosphate aldolase, class I: ECNIH5_14215.
(9) From the product of step 7: D-Erythrose 4-phosphate + D-Fructose 6-phosphate <=> Sedoheptulose 7-phosphate + D-Glyceraldehyde 3-phosphate. Reaction R08575 (ECNIH5_03360, ECNIH5_15470), as in step 7 of reaction sequence 6.
(10) From the product of step 8: Sedoheptulose 1,7-bisphosphate <=> Sedoheptulose 7-phosphate. Reaction R01845. No gene is listed for this step.
(11) Sedoheptulose 7-phosphate + D-Glyceraldehyde 3-phosphate <=> D-Ribose 5-phosphate + D-Xylulose 5-phosphate. Reaction R01641 (ECNIH5_15005, ECNIH5_15010, ECNIH5_15475, ECNIH5_17855), as in step 6 of reaction sequence 6.
(12) D-Ribose 5-phosphate <=> D-Ribulose 5-phosphate. Reaction R01056 (ECNIH5_17785), as in step 5 of reaction sequence 6.
(13) From the product of step 11: D-Xylulose 5-phosphate <=> D-Ribulose 5-phosphate. Reaction R01529 (ECNIH5_20250), as in step 4 of reaction sequence 6.
(14) D-Ribulose 5-phosphate <=> D-Ribulose 1,5-bisphosphate. ATP + D-Ribulose 5-phosphate <=> ADP + D-Ribulose 1,5-bisphosphate (R01523, EC 2.7.1.19). Catalysed by phosphoribulokinase: ECNIH5_20170.

## Reaction sequence 89 (genes listed for only part of it)
(1) Oxaloacetate + Propanoyl-CoA <=> 2-Methylcitrate. Reaction R00931. No gene is listed for this step.
(2) 2-Methylcitrate <=> 2-Methyl-trans-aconitate. Reaction R11263. No gene is listed for this step.
(3) 2-Methyl-trans-aconitate <=> (Z)-But-2-ene-1,2,3-tricarboxylate. Reaction R11264. No gene is listed for this step.
(4) (Z)-But-2-ene-1,2,3-tricarboxylate <=> (2S,3R)-3-Hydroxybutane-1,2,3-tricarboxylate. (2S,3R)-3-Hydroxybutane-1,2,3-tricarboxylate <=> (Z)-But-2-ene-1,2,3-tricarboxylate + H2O (R04425, EC 4.2.1.99). Catalysed by aconitate hydratase 2 / 2-methylisocitrate dehydratase: ECNIH5_03820; aconitate hydratase A / 2-methylisocitrate dehydratase: ECNIH5_10120.
(5) (2S,3R)-3-Hydroxybutane-1,2,3-tricarboxylate <=> Succinate. (2S,3R)-3-Hydroxybutane-1,2,3-tricarboxylate <=> Pyruvate + Succinate (R00409, EC 4.1.3.30). Catalysed by isocitrate/methylisocitrate lyase: ECNIH5_01550.
(6) Succinate <=> Fumarate. Reaction R02164 (sdhA, sdhB, sdhC, sdhD, ECNIH5_02185, ECNIH5_02180, ECNIH5_02175, ECNIH5_02170), as in step 8 of reaction sequence 3.
(7) Fumarate <=> (S)-Malate. Reaction R01082 (ECNIH5_09130, ECNIH5_09540, ECNIH5_13700, fumC, ECNIH5_17830), as in step 9 of reaction sequence 3.
(8) (S)-Malate <=> Oxaloacetate. Reaction R00342 (ECNIH5_19600), as in step 10 of reaction sequence 3. Alternatively: Reaction R00361 (ECNIH5_14705), as in step 10 of reaction sequence 3.

## Reaction sequence 90 (genes listed for only part of it)
(1) L-Methionine <=> S-Adenosyl-L-methionine. Reaction R00177 (ECNIH5_17945), as in step 1 of reaction sequence 8.
(2) S-Adenosyl-L-methionine <=> S-Adenosyl-L-homocysteine. Reaction R10404. No gene is listed for this step.
(3) S-Adenosyl-L-homocysteine <=> S-Ribosyl-L-homocysteine. S-Adenosyl-L-homocysteine + H2O <=> S-Ribosyl-L-homocysteine + Adenine (R00194, EC 3.2.2.9). Catalysed by adenosylhomocysteine nucleosidase: ECNIH5_04020.
(4) S-Ribosyl-L-homocysteine <=> L-Homocysteine. S-Ribosyl-L-homocysteine <=> (S)-4,5-Dihydroxypentane-2,3-dione + L-Homocysteine (R01291, EC 4.4.1.21). Catalysed by S-ribosylhomocysteine lyase: ECNIH5_16605.
(5) L-Homocysteine <=> L-Cystathionine. Reaction R10305. No gene is listed for this step.
(6) L-Cystathionine <=> L-Cysteine. Reaction R01001 (ECNIH5_09105), as in step 2 of reaction sequence 79.

## Reaction sequence 91 (genes listed for only part of it)
(1) L-Lysine <=> Cadaverine. L-Lysine <=> Cadaverine + CO2 (R00462, EC 4.1.1.18). Catalysed by lysine decarboxylase: ECNIH5_04145.
(2) Cadaverine <=> 5-Aminopentanal. Cadaverine + 2-Oxoglutarate <=> 5-Aminopentanal + L-Glutamate (R12214, EC 2.6.1.82). Catalysed by putrescine aminotransferase: ECNIH5_18785.
(3) 5-Aminopentanal <=> 5-Aminopentanoate. 5-Aminopentanal + NAD+ + H2O <=> 5-Aminopentanoate + NADH + H+ (R12215, EC 1.2.1.19). Catalysed by aminobutyraldehyde dehydrogenase: ECNIH5_10545.
(4) 5-Aminopentanoate <=> 5-Oxopentanoate. Reaction R02274. No gene is listed for this step.
(5) 5-Oxopentanoate <=> Glutarate. 5-Oxopentanoate + NAD+ + H2O <=> Glutarate + NADH + H+ (R02401, EC 1.2.1.20). Catalysed by succinate-semialdehyde dehydrogenase / glutarate-semialdehyde dehydrogenase: ECNIH5_02980, gabD (ECNIH5_19620).
(6) Glutarate + 2-Oxoglutarate <=> (S)-2-Hydroxyglutarate + Succinate. Reaction R12216. No gene is listed for this step.
(7) (S)-2-Hydroxyglutarate <=> 2-Oxoglutarate. Reaction R12217. No gene is listed for this step.

## Reaction sequence 92 (genes listed for only part of it)
(1) AMP <=> IMP. Reaction R00181. No gene is listed for this step.
(2) IMP <=> Inosine. IMP + H2O <=> Inosine + Orthophosphate (R01126, EC 3.1.3.5, 3.1.3.-). Catalysed by 5'-nucleotidase: ECNIH5_06210; 5'/3'-nucleotidase: surE (ECNIH5_16915); 5'-nucleotidase / UDP-sugar diphosphatase: ushA (ECNIH5_05275); GMP/IMP 5'-nucleotidase: ECNIH5_20325.
(3) From the substrate of step 1: AMP <=> Adenosine. AMP + H2O <=> Adenosine + Orthophosphate (R00183, EC 3.1.3.5). Catalysed by 5'-nucleotidase: ECNIH5_06210; 5'/3'-nucleotidase: surE; 5'-nucleotidase / UDP-sugar diphosphatase: ushA.
(4) Adenosine <=> Inosine. Adenosine + H2O <=> Inosine + Ammonia (R01560, EC 3.5.4.4). Catalysed by adenosine deaminase: ECNIH5_09510; purine-nucleoside/S-methyl-5'-thioadenosine phosphorylase / adenosine deaminase: ECNIH5_16180.
(5) Inosine <=> Hypoxanthine. Inosine + Orthophosphate <=> Hypoxanthine + alpha-D-Ribose 1-phosphate (R01863, EC 2.4.2.1). Catalysed by purine-nucleoside phosphorylase: deoD (ECNIH5_03245); purine-nucleoside/S-methyl-5'-thioadenosine phosphorylase / adenosine deaminase: ECNIH5_16180; purine/pyrimidine-nucleoside phosphorylase: ECNIH5_04745.
(6) Hypoxanthine <=> Xanthine. Reaction R01768 or R01769. No gene is listed for this step.
(7) Xanthine <=> Urate. Reaction R02103 or R02107. No gene is listed for this step.

## Reaction sequence 93 (genes listed for only part of it)
(1) L-Glutamate <=> 4-Aminobutanoate. Reaction R00261. No gene is listed for this step.
(2) 4-Aminobutanoate <=> Succinate semialdehyde. 4-Aminobutanoate + 2-Oxoglutarate <=> Succinate semialdehyde + L-Glutamate (R01648, EC 2.6.1.19). Catalysed by 4-aminobutyrate aminotransferase: ECNIH5_20595.
(3) Succinate semialdehyde <=> Succinate. Succinate semialdehyde + NAD+ + H2O <=> Succinate + NADH + H+ (R00713, EC 1.2.1.16, 1.2.1.24). Catalysed by succinate-semialdehyde dehydrogenase / glutarate-semialdehyde dehydrogenase: ECNIH5_02980, gabD; succinate-semialdehyde dehydrogenase: ECNIH5_11225. Alternatively: Succinate semialdehyde + NADP+ + H2O <=> Succinate + NADPH + H+ (R00714, EC 1.2.1.16, 1.2.1.79). Catalysed by succinate-semialdehyde dehydrogenase / glutarate-semialdehyde dehydrogenase: ECNIH5_02980, gabD; succinate-semialdehyde dehydrogenase: ECNIH5_11225.

## Reaction sequence 94 (genes listed for only part of it)
(1) Tetrahydrofolate <=> 5,10-Methylenetetrahydrofolate. 5,10-Methylenetetrahydrofolate + Glycine + H2O <=> Tetrahydrofolate + L-Serine (R00945, EC 2.1.2.1). Catalysed by glycine hydroxymethyltransferase: ECNIH5_15905.
(2) 5,10-Methylenetetrahydrofolate <=> 5,10-Methenyltetrahydrofolate. 5,10-Methylenetetrahydrofolate + NADP+ <=> 5,10-Methenyltetrahydrofolate + NADPH (R01220, EC 1.5.1.5). Catalysed by methylenetetrahydrofolate dehydrogenase (NADP+) / methenyltetrahydrofolate cyclohydrolase: ECNIH5_05405.
(3) 5,10-Methenyltetrahydrofolate <=> 10-Formyltetrahydrofolate. 5,10-Methenyltetrahydrofolate + H2O <=> 10-Formyltetrahydrofolate + H+ (R01655, EC 3.5.4.9). Catalysed by methylenetetrahydrofolate dehydrogenase (NADP+) / methenyltetrahydrofolate cyclohydrolase: ECNIH5_05405.
(4) 10-Formyltetrahydrofolate <=> Tetrahydrofolate. Reaction R00943. No gene is listed for this step.

## Reaction sequence 95 (genes listed for only part of it)
(1) Pyruvate <=> (R)-2-Methylmalate. Reaction R07399. No gene is listed for this step.
(2) (R)-2-Methylmalate <=> 2-Methylmaleate. (R)-2-Methylmalate <=> 2-Methylmaleate + H2O (R03896, EC 4.2.1.35). Catalysed by 3-isopropylmalate/(R)-2-methylmalate dehydratase large subunit: ECNIH5_03590; 3-isopropylmalate/(R)-2-methylmalate dehydratase small subunit: leuD.
(3) 2-Methylmaleate <=> D-erythro-3-Methylmalate. 2-Methylmaleate + H2O <=> D-erythro-3-Methylmalate (R03898, EC 4.2.1.35). Catalysed by 3-isopropylmalate/(R)-2-methylmalate dehydratase large subunit: ECNIH5_03590; 3-isopropylmalate/(R)-2-methylmalate dehydratase small subunit: leuD.
(4) D-erythro-3-Methylmalate <=> 2-Oxobutanoate. 2-Oxobutanoate + CO2 + NADH + H+ <=> D-erythro-3-Methylmalate + NAD+ (R00994, EC 1.1.1.85). Catalysed by 3-isopropylmalate dehydrogenase: ECNIH5_03595.

## Reaction sequence 96 (genes listed for only part of it)
(1) GMP <=> Guanosine. GMP + H2O <=> Guanosine + Orthophosphate (R01227, EC 3.1.3.5, 3.1.3.-). Catalysed by 5'-nucleotidase: ECNIH5_06210; 5'/3'-nucleotidase: surE; 5'-nucleotidase / UDP-sugar diphosphatase: ushA; GMP/IMP 5'-nucleotidase: ECNIH5_20325.
(2) Guanosine <=> Guanine. Guanosine + Orthophosphate <=> Guanine + alpha-D-Ribose 1-phosphate (R02147, EC 2.4.2.1). Catalysed by purine-nucleoside phosphorylase: deoD; purine-nucleoside/S-methyl-5'-thioadenosine phosphorylase / adenosine deaminase: ECNIH5_16180; purine/pyrimidine-nucleoside phosphorylase: ECNIH5_04745.
(3) Guanine <=> Xanthine. Reaction R01676. No gene is listed for this step.
(4) Xanthine <=> Urate. Reaction R02103 or R02107. No gene is listed for this step.

## Reaction sequence 97 (genes listed for only part of it)
(1) Sedoheptulose 7-phosphate <=> D-glycero-alpha-D-manno-Heptose 7-phosphate (R09769, EC 5.3.1.28). Catalysed by D-sedoheptulose 7-phosphate isomerase: gmhA.
(2) D-glycero-alpha-D-manno-Heptose 7-phosphate <=> D-glycero-alpha-D-manno-Heptose 1,7-bisphosphate. Reaction R09770. No gene is listed for this step.
(3) D-glycero-alpha-D-manno-Heptose 1,7-bisphosphate <=> D-glycero-alpha-D-manno-Heptose 1-phosphate. D-glycero-alpha-D-manno-Heptose 1,7-bisphosphate + H2O <=> D-glycero-alpha-D-manno-Heptose 1-phosphate + Orthophosphate (R09771, EC 3.1.3.83). Catalysed by D-glycero-D-manno-heptose 1,7-bisphosphate phosphatase: ECNIH5_04215.
(4) D-glycero-alpha-D-manno-Heptose 1-phosphate <=> GDP-D-glycero-alpha-D-manno-heptose. Reaction R09772. No gene is listed for this step.

## Further reactions
- 3-Hydroxypropionyl-CoA <=> Propenoyl-CoA. 3-Hydroxypropionyl-CoA <=> Propenoyl-CoA + H2O (R03045, EC 4.2.1.17). Catalysed by enoyl-CoA hydratase: ECNIH5_11700; 3-hydroxyacyl-CoA dehydrogenase / enoyl-CoA hydratase / 3-hydroxybutyryl-CoA epimerase: fadJ; 3-hydroxyacyl-CoA dehydrogenase / enoyl-CoA hydratase / 3-hydroxybutyryl-CoA epimerase / enoyl-CoA isomerase: fadB.
- Propenoyl-CoA <=> Propanoyl-CoA. Propanoyl-CoA + NADP+ <=> Propenoyl-CoA + NADPH + H+ (R00919, EC 1.3.1.-). Catalysed by acrylyl-CoA reductase (NADPH): ECNIH5_18300, ECNIH5_19685.
- 2-Hydroxymuconate <=> gamma-Oxalocrotonate (R03966, EC 5.3.2.6). Catalysed by 4-oxalocrotonate tautomerase: ECNIH5_10695.
- Acetaldehyde <=> Acetyl-CoA. Acetaldehyde + CoA + NAD+ <=> Acetyl-CoA + NADH + H+ (R00228, EC 1.2.1.10). Catalysed by acetaldehyde dehydrogenase / alcohol dehydrogenase: ECNIH5_11930.
- 2-Hydroxy-5-methyl-cis,cis-muconate <=> 2-Oxo-5-methyl-cis-muconate (R05389, EC 5.3.2.6). Catalysed by 4-oxalocrotonate tautomerase: ECNIH5_10695.
- 3-Oxo-OPC8-CoA <=> OPC6-CoA. OPC6-CoA + Acetyl-CoA <=> CoA + 3-Oxo-OPC8-CoA (R07891, EC 2.3.1.16). Catalysed by acetyl-CoA acyltransferase: fadI, fadA.
- 3-Oxo-OPC6-CoA <=> OPC4-CoA. OPC4-CoA + Acetyl-CoA <=> CoA + 3-Oxo-OPC6-CoA (R07895, EC 2.3.1.16). Catalysed by acetyl-CoA acyltransferase: fadI, fadA.
- 3-Oxo-OPC4-CoA <=> (+)-7-Isojasmonic acid CoA. (+)-7-Isojasmonic acid CoA + Acetyl-CoA <=> CoA + 3-Oxo-OPC4-CoA (R07899, EC 2.3.1.16). Catalysed by acetyl-CoA acyltransferase: fadI, fadA.
- 2-Oxoglutarate <=> L-Glutamate. L-Glutamate + NADP+ + H2O <=> 2-Oxoglutarate + Ammonia + NADPH + H+ (R00248, EC 1.4.1.13, 1.4.1.4). Catalysed by glutamate dehydrogenase (NADP+): ECNIH5_08625; glutamate synthase (NADPH) large chain: gltB (ECNIH5_19510); glutamate synthase (NADPH) small chain: ECNIH5_19515.
- trans-Anhydromevalonate 5-phosphate <=> Isopentenyl phosphate. trans-Anhydromevalonate 5-phosphate <=> Isopentenyl phosphate + CO2 (R12895, EC 4.1.1.126). Catalysed by flavin prenyltransferase: ECNIH5_15095, ECNIH5_16875.
- L-Lysine <=> D-Lysine (R00460, EC 5.1.1.10). Catalysed by amino-acid racemase: ECNIH5_17320.
- 2-Oxoadipate <=> (R)-2-Hydroxyglutarate. 2-Oxoadipate + Oxygen <=> (R)-2-Hydroxyglutarate + CO2 (R13011, EC 1.13.11.93). Catalysed by 2-oxoadipate dioxygenase/decarboxylase: ECNIH5_11425.
- (R)-2-Hydroxyglutarate <=> 2-Oxoglutarate (R13036, EC 1.1.-.-). Catalysed by (R)-2-hydroxyglutarate dehydrogenase: ECNIH5_08970.
- Hydroxypyruvate <=> D-Glycerate. D-Glycerate + NAD+ <=> Hydroxypyruvate + NADH + H+ (R01388, EC 1.1.1.81). Catalysed by glyoxylate/hydroxypyruvate/2-ketogluconate reductase: ECNIH5_01270; glyoxylate/hydroxypyruvate reductase: ghrA (ECNIH5_07940).
- D-Glycerate <=> 2-Phospho-D-glycerate. D-Glycerate + ATP <=> 2-Phospho-D-glycerate + ADP (R08572, EC 2.7.1.165). Catalysed by glycerate 2-kinase: ECNIH5_17060, ECNIH5_19050.
- 2-Phosphoglycolate <=> Glycolate. 2-Phosphoglycolate + H2O <=> Glycolate + Orthophosphate (R01334, EC 3.1.3.18). Catalysed by phosphoglycolate phosphatase: ECNIH5_20245.
- Hydroxypyruvate <=> D-Glycerate. D-Glycerate + NADP+ <=> Hydroxypyruvate + NADPH + H+ (R01392, EC 1.1.1.79, 1.1.1.81). Catalysed by glyoxylate/hydroxypyruvate/2-ketogluconate reductase: ECNIH5_01270; glyoxylate/hydroxypyruvate reductase: ghrA.
- Uridine <=> alpha-D-Ribose 1-phosphate. Uridine + Orthophosphate <=> Uracil + alpha-D-Ribose 1-phosphate (R01876, EC 2.4.2.2, 2.4.2.3). Catalysed by uridine phosphorylase: ECNIH5_01185; purine/pyrimidine-nucleoside phosphorylase: ECNIH5_04745.
- D-Ribulose 1-phosphate <=> Glycerone phosphate. D-Ribulose 1-phosphate <=> Glycerone phosphate + Glycolaldehyde (R12696, EC 4.1.2.17). Catalysed by L-fuculose-phosphate aldolase: ECNIH5_04920.
- D-Xylulose <=> D-Xylulose 5-phosphate. ATP + D-Xylulose <=> ADP + D-Xylulose 5-phosphate (R01639, EC 2.7.1.17). Catalysed by xylulokinase: ECNIH5_21060.
- Cob(II)yrinate a,c diamide <=> Adenosyl cobyrinate a,c diamide. 2 ATP + 2 Cob(II)yrinate a,c diamide + [Reduced NADPH---hemoprotein reductase] <=> 2 Triphosphate + 2 Adenosyl cobyrinate a,c diamide + [Oxidized NADPH---hemoprotein reductase] (R12184, EC 2.5.1.17). Catalysed by cob(I)alamin adenosyltransferase: ECNIH5_10075.
- trans-Cinnamate <=> cis-3-(3-Carboxyethenyl)-3,5-cyclohexadiene-1,2-diol. trans-Cinnamate + Oxygen + NADH + H+ <=> cis-3-(3-Carboxyethenyl)-3,5-cyclohexadiene-1,2-diol + NAD+ (R06783, EC 1.14.12.19). Catalysed by 3-phenylpropionate/trans-cinnamate dioxygenase ferredoxin reductase component: ECNIH5_17900.
- (GlcNAc)4 (Man)3 (Asn)1 <=> (GlcNAc)5 (Man)3 (Asn)1. UDP-N-acetyl-D-glucosamine + G00015 <=> UDP + G00019 (R05986, EC 2.4.1.144). Catalysed by beta-1,4-mannosyl-glycoprotein beta-1,4-N-acetylglucosaminyltransferase: ECNIH5_09840.
- Coproporphyrin III <=> Fe-coproporphyrin III. Fe-coproporphyrin III + 2 H+ <=> Coproporphyrin III + Fe2+ (R11329, EC 4.99.1.9). Catalysed by protoporphyrin/coproporphyrin ferrochelatase: ECNIH5_05255.
- L-Leucine <=> 4-Methyl-2-oxopentanoate. L-Leucine + 2-Oxoglutarate <=> 4-Methyl-2-oxopentanoate + L-Glutamate (R01090, EC 2.6.1.42). Catalysed by branched-chain amino acid aminotransferase: ECNIH5_21280.
- Oxaloacetate <=> L-Aspartate. L-Aspartate + 2-Oxoglutarate <=> Oxaloacetate + L-Glutamate (R00355, EC 2.6.1.1). Catalysed by aspartate aminotransferase: ECNIH5_07565.
- Pyruvate <=> L-Alanine. L-Alanine + 2-Oxoglutarate <=> Pyruvate + L-Glutamate (R00258, EC 2.6.1.2). Catalysed by alanine-synthesizing transaminase: ECNIH5_14965.
- N-Acetyl-L-citrulline <=> L-Citrulline. N-Acetyl-L-citrulline + H2O <=> Acetate + L-Citrulline (R09107, EC 3.5.1.16). Catalysed by acetylornithine deacetylase: ECNIH5_21395.
- Anthraniloyl-CoA <=> 2-Methylquinolin-4-ol. Anthraniloyl-CoA + 2 Malonyl-CoA <=> 2-Methylquinolin-4-ol + 3 CO2 + 3 CoA (R12049, EC 2.3.1.-). Catalysed by acyl carrier protein: ECNIH5_08240, ECNIH5_20690, ECNIH5_20695.
- Indoleglycerol phosphate <=> Indole. Indoleglycerol phosphate <=> Indole + D-Glyceraldehyde 3-phosphate (R02340, EC 4.2.1.20). Catalysed by tryptophan synthase alpha chain: ECNIH5_10035; tryptophan synthase beta chain: ECNIH5_10040.
- Acetate <=> Acetyl-CoA. ATP + Acetate + CoA <=> AMP + Diphosphate + Acetyl-CoA (R00235, EC 6.2.1.1). Catalysed by acetyl-CoA synthetase: ECNIH5_01845.
- CO2 <=> Formate. CO2 + Hydrogen <=> Formate (R12754, EC 1.17.98.5). Catalysed by formate dehydrogenase (hydrogenase) / hydrogen-dependent carbon dioxide reductase: ECNIH5_01865, ECNIH5_01870, ECNIH5_09025.
- 5,10-Methylenetetrahydrofolate <=> 5-Methyltetrahydrofolate. 5-Methyltetrahydrofolate + NAD+ <=> 5,10-Methylenetetrahydrofolate + NADH + H+ (R07168, EC 1.5.1.54). Catalysed by methylenetetrahydrofolate reductase (NADH): metF (ECNIH5_21425).
- Thiamin monophosphate <=> Thiamine. Thiamin monophosphate + H2O <=> Thiamine + Orthophosphate (R02135, EC 3.1.3.100). Catalysed by ribosome biogenesis GTPase / thiamine phosphate phosphatase: ECNIH5_02210.
- 5-Hydroxyisourate <=> 5-Hydroxy-2-oxo-4-ureido-2,5-dihydro-1H-imidazole-5-carboxylate. 5-Hydroxyisourate + H2O <=> 5-Hydroxy-2-oxo-4-ureido-2,5-dihydro-1H-imidazole-5-carboxylate (R06601, EC 3.5.2.17). Catalysed by 5-hydroxyisourate hydrolase: ECNIH5_00615.
- L-Threonine <=> 2-Oxobutanoate. L-Threonine <=> 2-Oxobutanoate + Ammonia (R00996, EC 4.3.1.19). Catalysed by threonine dehydratase: ECNIH5_19040, ECNIH5_21270.
- 7,8-Dihydroneopterin 3'-triphosphate <=> 6-Pyruvoyltetrahydropterin. 7,8-Dihydroneopterin 3'-triphosphate <=> 6-Pyruvoyltetrahydropterin + Triphosphate (R04286, EC 4.2.3.12). Catalysed by 6-pyruvoyltetrahydropterin/6-carboxytetrahydropterin synthase: ECNIH5_16985.
- Ammonia <=> L-Glutamine. ATP + L-Glutamate + Ammonia <=> ADP + Orthophosphate + L-Glutamine (R00253, EC 6.3.1.2). Catalysed by glutamine synthetase: glnA (ECNIH5_21800).
- (2R)-3-Sulfolactate <=> 3-Sulfopyruvate. (2R)-3-Sulfolactate + NAD+ <=> 3-Sulfopyruvate + NADH + H+ (R07136, EC 1.1.1.37). Catalysed by malate dehydrogenase: ECNIH5_19600.
- L-Aspartate 4-semialdehyde <=> L-2,4-Diaminobutanoate. L-Glutamate + L-Aspartate 4-semialdehyde <=> 2-Oxoglutarate + L-2,4-Diaminobutanoate (R06977, EC 2.6.1.76). Catalysed by diaminobutyrate-2-oxoglutarate transaminase: ECNIH5_14350.
- O-Phospho-L-homoserine <=> L-Threonine. O-Phospho-L-homoserine + H2O <=> L-Threonine + Orthophosphate (R01466, EC 4.2.3.1). Catalysed by threonine synthase: ECNIH5_03340.
- Reduced FMN <=> FMN. Reduced FMN + NAD+ <=> FMN + NADH + H+ (R05705, EC 1.5.1.36, 1.5.1.41). Catalysed by flavin reductase (NADH): hpaC (ECNIH5_03020); NAD(P)H-flavin reductase: fre (ECNIH5_01240).
- 1-Dephospho-KDO2-lipid A <=> 1-PEtN-KDO2-lipid A. Phosphatidylethanolamine + 1-Dephospho-KDO2-lipid A <=> Diacylglycerol + 1-PEtN-KDO2-lipid A (R12202, EC 2.7.8.43). Catalysed by lipid A ethanolaminephosphotransferase: ECNIH5_09365.
- L-Serine <=> Pyruvate. L-Serine <=> Pyruvate + Ammonia (R00220, EC 4.3.1.17, 4.3.1.19). Catalysed by L-serine dehydratase: ECNIH5_12705, ECNIH5_17120; threonine dehydratase: ECNIH5_19040, ECNIH5_21270.
- 8-Amino-7-(carboxyamino)nonanoate <=> Dethiobiotin. 8-Amino-7-(carboxyamino)nonanoate + ATP <=> Dethiobiotin + ADP + Orthophosphate (R12934, EC 6.3.3.3). Catalysed by dethiobiotin synthetase: bioD, ECNIH5_09760.
- Decaprenol phosphate + UDP-N-acetyl-D-glucosamine <=> GlcNAc-pyrophosphoryldecaprenol. UDP-N-acetyl-D-glucosamine + Decaprenol phosphate <=> UMP + GlcNAc-pyrophosphoryldecaprenol (R12075, EC 2.7.8.35). Catalysed by UDP-GlcNAc:undecaprenyl-phosphate/decaprenyl-phosphate GlcNAc-1-phosphate transferase: ECNIH5_00985.
- S-Adenosyl-L-methionine <=> S-Adenosyl-L-homocysteine. S-Adenosyl-L-methionine + DNA cytosine <=> S-Adenosyl-L-homocysteine + 5-Methylcytosine in DNA (R04858, EC 2.1.1.37). Catalysed by DNA (cytosine-5)-methyltransferase 1: ECNIH5_12215, ECNIH5_13655, ECNIH5_23345.
- 1D-myo-Inositol 3-phosphate <=> myo-Inositol. 1D-myo-Inositol 3-phosphate + H2O <=> myo-Inositol + Orthophosphate (R01187, EC 3.1.3.25). Catalysed by myo-inositol-1(or 4)-monophosphatase: ECNIH5_15875.
- Glycerone <=> Glycerone phosphate. ATP + Glycerone <=> ADP + Glycerone phosphate (R01011, EC 2.7.1.29). Catalysed by glycerone kinase: ECNIH5_19495.
- 6-Phospho-D-gluconate <=> 2-Dehydro-3-deoxy-6-phospho-D-gluconate. 6-Phospho-D-gluconate <=> 2-Dehydro-3-deoxy-6-phospho-D-gluconate + H2O (R02036, EC 4.2.1.12). Catalysed by phosphogluconate dehydratase: ECNIH5_12915.
- (S)-Malate <=> Pyruvate + CO2. (S)-Malate + NADP+ <=> Pyruvate + CO2 + NADPH + H+ (R00216, EC 1.1.1.40). Catalysed by malate dehydrogenase (oxaloacetate-decarboxylating)(NADP+): ECNIH5_15465.
- sn-Glycerol 3-phosphate <=> 1-Acyl-sn-glycerol 3-phosphate. sn-Glycerol 3-phosphate + Acyl-CoA <=> 1-Acyl-sn-glycerol 3-phosphate + CoA (R00851, EC 2.3.1.15). Catalysed by glycerol-3-phosphate O-acyltransferase: ECNIH5_01675.
- 1-Acyl-sn-glycerol 3-phosphate <=> Phosphatidate. Phosphatidate + CoA <=> 1-Acyl-sn-glycerol 3-phosphate + Acyl-CoA (R02241, EC 2.3.1.51). Catalysed by 1-acyl-sn-glycerol-3-phosphate acyltransferase: ECNIH5_18455.
- (S)-1-Pyrroline-5-carboxylate <=> L-Proline. L-Proline + NAD+ <=> (S)-1-Pyrroline-5-carboxylate + NADH + H+ (R01248, EC 1.5.1.2). Catalysed by pyrroline-5-carboxylate reductase: ECNIH5_04720.
- 1,6-Anhydro-N-acetyl-beta-muramate <=> N-Acetylmuramic acid 6-phosphate. ATP + 1,6-Anhydro-N-acetyl-beta-muramate + H2O <=> ADP + N-Acetylmuramic acid 6-phosphate (R12755, EC 2.7.1.170). Catalysed by anhydro-N-acetylmuramic acid kinase: anmK (ECNIH5_09415).
- Prephenate <=> L-Arogenate. Oxaloacetate + L-Arogenate <=> L-Aspartate + Prephenate (R01731, EC 2.6.1.57). Catalysed by aromatic-amino-acid transaminase: ECNIH5_01750.
- Pectin <=> Pectate. Pectin + n H2O <=> n Methanol + Pectate (R02362, EC 3.1.1.11). Catalysed by pectinesterase: ECNIH5_06585.
- L-Ornithine <=> D-Ornithine (R00672, EC 5.1.1.10). Catalysed by amino-acid racemase: ECNIH5_17320.
- L-Arogenate <=> L-Phenylalanine. L-Arogenate <=> L-Phenylalanine + H2O + CO2 (R00691, EC 4.2.1.51). Catalysed by chorismate mutase / prephenate dehydratase: pheA.
- N-Acetyl-D-glucosamine <=> N-Acetyl-D-glucosamine 6-phosphate. ATP + N-Acetyl-D-glucosamine <=> ADP + N-Acetyl-D-glucosamine 6-phosphate (R01201, EC 2.7.1.59). Catalysed by N-acetylglucosamine kinase: ECNIH5_08365.
- L-Ornithine <=> Putrescine. L-Ornithine <=> Putrescine + CO2 (R00670, EC 4.1.1.17). Catalysed by ornithine decarboxylase: ECNIH5_06285, ECNIH5_18105.
- Nitrate <=> Nitrite. Nitrate + Hydroquinone <=> Nitrite + Quinone + H2O (R09497, EC 1.7.5.1). Catalysed by nitrate reductase / nitrite oxidoreductase, alpha subunit: narZ; nitrate reductase / nitrite oxidoreductase, beta subunit: narH; nitrate reductase gamma subunit: narI.
- Hexadecanoic acid <=> Palmitoyl-CoA. ATP + Hexadecanoic acid + CoA <=> AMP + Palmitoyl-CoA + Diphosphate (R01280, EC 6.2.1.3). Catalysed by long-chain-fatty-acid---CoA ligase: ECNIH5_12665.
- Ubiquinone + NADH + H+ => Ubiquinol + NAD+. Ubiquinone + NADH + H+ + 4 H+ <=> Ubiquinol + NAD+ + 4 H+ (R11945, EC 7.1.1.2). Catalysed by NADH-quinone oxidoreductase subunit A: ECNIH5_14955; NADH-quinone oxidoreductase subunit B: ECNIH5_14950; NADH-quinone oxidoreductase subunit E: ECNIH5_14940; NADH-quinone oxidoreductase subunit F: ECNIH5_14935; NADH-quinone oxidoreductase subunit G: ECNIH5_14930; NADH-quinone oxidoreductase subunit H: ECNIH5_14925; NADH-quinone oxidoreductase subunit I: ECNIH5_14920; NADH-quinone oxidoreductase subunit J: ECNIH5_14915; NADH-quinone oxidoreductase subunit K: ECNIH5_14910; NADH-quinone oxidoreductase subunit L: ECNIH5_14905; NADH-quinone oxidoreductase subunit M: ECNIH5_14900; NADH-quinone oxidoreductase subunit N: ECNIH5_14895; NADH-quinone oxidoreductase subunit C/D: ECNIH5_14945.
- D-Ribose 5-phosphate <=> 5-Phospho-alpha-D-ribose 1-diphosphate. ATP + D-Ribose 5-phosphate <=> AMP + 5-Phospho-alpha-D-ribose 1-diphosphate (R01049, EC 2.7.6.1). Catalysed by ribose-phosphate pyrophosphokinase: ECNIH5_12120.

This pathway is Metabolic pathways - Enterobacter cloacae ECNIH5.
KEGG pathway ecli01100
